Amino acid metabolism: Valine, Leucine and Isoleucine biosynthesis in an organism or community that the file does not name
Subsystem of SRR9220282.asm1 (Gibbons-Lab/2021_microbiome_course_data), a genome-scale metabolic model of an organism or community that the file does not name. It holds 3 reactions and 3 genes.
The model file names no subsystems; reactions are grouped by the subsystem or pathway that their identifiers have in BiGG, VMH, KEGG or MetaCyc, so a group may be only a fragment of its pathway.

1. Acetolactate synthase (step 2)
   2-(alpha-Hydroxyethyl)thiamine diphosphate + Pyruvate -> (S)-2-Acetolactate + Thiamine diphosphate  (cytosol)
   Genes: k141_18_73 or k141_85_47

2. Ketol-acid reductoisomerase
   (S)-2-Aceto-2-hydroxybutanoate -> (R)-3-Hydroxy-3-methyl-2-oxopentanoate  (cytosol)
   Genes: k141_85_48

3. Ketol-acid reductoisomerase, (R)-2,3-Dihydroxy-3-methylpentanoate forming
   (R)-3-Hydroxy-3-methyl-2-oxopentanoate + H+ + NADPH -> (R)-2,3-Dihydroxy-3-methylpentanoate + NADP+  (cytosol)
   Genes: k141_85_48

Genes: k141_18_73, k141_85_47, k141_85_48